# Sulfur metabolism - Lysinibacillus sp. SGAir0095
KEGG pathway lyg00920
Organism: Lysinibacillus sp. SGAir0095 (Prokaryotes > Bacteria > Bacilli > Lysinibacillus)
Genes are placed on KEGG's reference pathway by orthology. The organism may not use every step.
Class: Metabolism > Energy metabolism

## Assimilatory sulfate reduction, sulfate => H2S (module M00176, complete in this genome)
1) Sulfate <=> Adenylyl sulfate. ATP + Sulfate <=> Diphosphate + Adenylyl sulfate (R00529, EC 2.7.7.4). Catalysed by sulfate adenylyltransferase: sat (C1N55_15090).
2) Adenylyl sulfate => 3'-Phosphoadenylyl sulfate. ATP + Adenylyl sulfate <=> ADP + 3'-Phosphoadenylyl sulfate (R00509, EC 2.7.1.25). Catalysed by adenylylsulfate kinase: cysC (C1N55_15095).
3) 3'-Phosphoadenylyl sulfate => Sulfite. Thioredoxin + 3'-Phosphoadenylyl sulfate <=> Thioredoxin disulfide + Sulfite + Adenosine 3',5'-bisphosphate (R02021, EC 1.8.4.8). Catalysed by phosphoadenosine phosphosulfate reductase: C1N55_15085.
4) Sulfite <=> Hydrogen sulfide. Hydrogen sulfide + 3 NADP+ + 3 H2O <=> Sulfite + 3 NADPH + 3 H+ (R00858, EC 1.8.1.2). Catalysed by sulfite reductase (NADPH) flavoprotein alpha-component: C1N55_14430; sulfite reductase (NADPH) hemoprotein beta-component: C1N55_14425.

## Cysteine biosynthesis, serine => cysteine (module M00021, complete in this genome)
1) L-Serine => O-Acetyl-L-serine. L-Serine + Acetyl-CoA <=> O-Acetyl-L-serine + CoA (R00586, EC 2.3.1.30). Catalysed by serine O-acetyltransferase: C1N55_08975.
2) O-Acetyl-L-serine + Hydrogen sulfide => L-Cysteine. O-Acetyl-L-serine + Hydrogen sulfide <=> L-Cysteine + Acetate (R00897, EC 2.5.1.47). Catalysed by cysteine synthase: cysK (C1N55_00515), cysK (C1N55_17115).

## Further reactions
  3'-Phosphoadenylyl sulfate => Adenylyl sulfate. 3'-Phosphoadenylyl sulfate + H2O <=> Adenylyl sulfate + Orthophosphate (R00508, EC 3.1.3.7). Catalysed by bifunctional oligoribonuclease and PAP phosphatase NrnA: C1N55_14120.
  O-Succinyl-L-homoserine + Hydrogen sulfide => Succinate + L-Homocysteine. O-Succinyl-L-homoserine + Hydrogen sulfide <=> L-Homocysteine + Succinate (R01288, EC 2.5.1.48). Catalysed by cystathionine gamma-synthase: C1N55_10750.
  Thiosulfate => Sulfite. Thiosulfate + Cyanide ion <=> Sulfite + Thiocyanate (R01931, EC 2.8.1.1). Catalysed by thiosulfate/3-mercaptopyruvate sulfurtransferase: C1N55_08555.
  L-Homoserine => O-Succinyl-L-homoserine. Succinyl-CoA + L-Homoserine <=> CoA + O-Succinyl-L-homoserine (R01777, EC 2.3.1.46). Catalysed by homoserine O-succinyltransferase/O-acetyltransferase: C1N55_10550.
  Alkanesulfonate => Sulfite. Alkanesulfonate + Reduced FMN + Oxygen <=> Aldehyde + FMN + Sulfite + H2O (R07210, EC 1.14.14.5). Catalysed by FMN reductase: ssuE (C1N55_15035), C1N55_03680.
  Methanesulfonic acid => Sulfite. Methanesulfonic acid + Reduced FMN + Oxygen <=> FMN + Sulfite + H2O + Formaldehyde (R10206, EC 1.14.14.34, 1.14.14.5). Catalysed by FMN reductase: ssuE, C1N55_03680.

## Other genes on the map
  C1N55_15080: sulfate transporter subunit [K23163]
  cysT (C1N55_15075): sulfate ABC transporter permease subunit CysT [K02046]
  cysW (C1N55_15070): sulfate ABC transporter permease subunit CysW [K02047]
  C1N55_15065: sulfate ABC transporter ATP-binding protein [K02045; EC 7.3.2.3]
  C1N55_17110: aliphatic sulfonates ABC transporter substrate-binding protein [K15553]
  C1N55_17105: ABC transporter permease [K15554]
  C1N55_17100: nitrate/sulfonate/bicarbonate ABC transporter ATP-binding protein [K15555; EC 7.6.2.14]

## Modules complete in this genome
  Cysteine biosynthesis, serine => cysteine (M00021)
  Assimilatory sulfate reduction, sulfate => H2S (M00176)
